Histidine metabolism in Fusobacterium gonidiaformans ATCC 25563
Subsystem of 469615.12 (emmamglass/ProbioticsAndWomensHealth), a genome-scale metabolic model of Fusobacterium gonidiaformans ATCC 25563. It holds 8 reactions and 8 genes.
The model file names no subsystems; reactions are grouped by the subsystem or pathway that their identifiers have in BiGG, VMH, KEGG or MetaCyc, so a group may be only a fragment of its pathway.
The model names genes by KEGG entries, such as fgo:C4N16_03625. These are probably homologs, not this organism's own genes.

- 4-Imidazolone-5-propanoate + H2O → N-Formimino-L-glutamate in the cytosol. 4-imidazolone-5-propanoate amidohydrolase (EC 3.5.2.7), encoded by fgo:C4N16_03625.
- 5-Formiminotetrahydrofolate + L-Glutamate ⇌ Tetrahydrofolate + N-Formimino-L-glutamate in the cytosol. 5-Formiminotetrahydrofolate:L-glutamate N-formiminotransferase (EC 2.1.2.5), encoded by fgo:C4N16_03620 or caby:Cabys_2265.
- L-histidinol-phosphate + H2O → L-Histidinol + Phosphate in the cytosol. HISTIDPHOS-RXN (EC 3.1.3.15), encoded by fgo:C4N16_05065.
- Phosphoribosyl-ATP + H2O → Phosphoribosyl-AMP + PPi + 2 H+ in the cytosol. Phosphoribosyl-Atp Pyrophosphatase (EC 3.6.1.31), encoded by vff:VITFI_CDS0187.
- H2O + Phosphoribosyl-AMP ⇌ phosphoribosylformiminoaicar-phosphate in the cytosol. 1-(5-phospho-D-ribosyl)-AMP 1,6-hydrolase (EC 3.5.4.19), encoded by vff:VITFI_CDS0187.
- Formamide + L-Glutamate → N-Formimino-L-glutamate + H2O in the cytosol. N-Formimino-L-glutamate formiminohydrolase (EC 3.5.3.8), encoded by fgo:C4N16_04120.
- 4-Imidazolone-5-propanoate ⇌ Urocanate + H2O in the cytosol. 4,5-Dihydro-4-oxo-5-imidazolepropanoate hydro-lyase (EC 4.2.1.49), encoded by fgo:C4N16_01375.
- L-Histidine → Urocanate + NH3 in the cytosol. L-Histidine Ammonia-Lyase (Urocanate-Forming) (EC 4.3.1.3), encoded by fgo:C4N16_01380.

Genes: fgo:C4N16_03625, fgo:C4N16_05065, fgo:C4N16_03620, caby:Cabys_2265, vff:VITFI_CDS0187, fgo:C4N16_04120, fgo:C4N16_01375, fgo:C4N16_01380